# Fatty acid degradation - Verrucosispora sp. TAA-831
KEGG pathway vet00071
Organism: Verrucosispora sp. TAA-831 (Prokaryotes > Bacteria > Actinomycetota > Micromonospora)
Genes are placed on KEGG's reference pathway by orthology. The organism may not use every step.
Only part of this genome's gene assignments is listed here.
Class: Metabolism > Lipid metabolism

[Reactions]
* 3-Oxopalmitoyl-CoA <=> Tetradecanoyl-CoA + Acetyl-CoA. Tetradecanoyl-CoA + Acetyl-CoA <=> CoA + 3-Oxopalmitoyl-CoA (R03991, EC 2.3.1.16). Catalysed by acetyl-CoA acyltransferase: ACQVFL_08095, ACQVFL_14170, ACQVFL_29725.
* 3-Oxotetradecanoyl-CoA <=> Lauroyl-CoA + Acetyl-CoA. Lauroyl-CoA + Acetyl-CoA <=> CoA + 3-Oxotetradecanoyl-CoA (R03858, EC 2.3.1.16). Catalysed by acetyl-CoA acyltransferase: ACQVFL_08095, ACQVFL_14170, ACQVFL_29725.
* 3-Oxododecanoyl-CoA <=> Decanoyl-CoA + Acetyl-CoA. Decanoyl-CoA + Acetyl-CoA <=> CoA + 3-Oxododecanoyl-CoA (R04742, EC 2.3.1.16). Catalysed by acetyl-CoA acyltransferase: ACQVFL_08095, ACQVFL_14170, ACQVFL_29725.
* 3-Oxodecanoyl-CoA <=> Octanoyl-CoA + Acetyl-CoA. Octanoyl-CoA + Acetyl-CoA <=> CoA + 3-Oxodecanoyl-CoA (R03778, EC 2.3.1.16). Catalysed by acetyl-CoA acyltransferase: ACQVFL_08095, ACQVFL_14170, ACQVFL_29725.
* 3-Oxooctanoyl-CoA <=> Hexanoyl-CoA + Acetyl-CoA. Hexanoyl-CoA + Acetyl-CoA <=> CoA + 3-Oxooctanoyl-CoA (R04747, EC 2.3.1.16). Catalysed by acetyl-CoA acyltransferase: ACQVFL_08095, ACQVFL_14170, ACQVFL_29725.
* 3-Oxohexanoyl-CoA <=> Butanoyl-CoA + Acetyl-CoA. Acetyl-CoA + Butanoyl-CoA <=> CoA + 3-Oxohexanoyl-CoA (R01177, EC 2.3.1.16, 2.3.1.9). Catalysed by acetyl-CoA C-acetyltransferase: ACQVFL_31180; acetyl-CoA acyltransferase: ACQVFL_08095, ACQVFL_14170, ACQVFL_29725.
* Acetoacetyl-CoA <=> Acetyl-CoA. 2 Acetyl-CoA <=> CoA + Acetoacetyl-CoA (R00238, EC 2.3.1.16, 2.3.1.9). Catalysed by acetyl-CoA C-acetyltransferase: ACQVFL_31180; acetyl-CoA acyltransferase: ACQVFL_08095, ACQVFL_14170, ACQVFL_29725.
* Primary alcohol <=> Aldehyde. Primary alcohol + NAD+ <=> Aldehyde + NADH + H+ (R00623, EC 1.1.1.1). Catalysed by alcohol dehydrogenase, propanol-preferring: ACQVFL_09105.
